CBS7960 (cdanielmachado/yeast_36_strains): Porphyrin and chlorophyll metabolism
Organism: Saccharomyces cerevisiae S288C
3 reactions and 5 genes.
The model file names no subsystems; reactions are grouped by the subsystem or pathway that their identifiers have in BiGG, VMH, KEGG or MetaCyc, so a group may be only a fragment of its pathway.

reaction | equation | compartment | EC | gene rule | PMID
HEMEOSm: Heme O synthase  mitochondrial | Farnesyl diphosphate + H2O + Protoheme C34H30FeN4O4 → Heme O C49H56FeN4O5 + Diphosphate | mitochondria | 2.5.1.- | COX10 [YPL172C] | -
HEMEOMOm: Heme O monooxygenase  mitochondrial | Heme O C49H56FeN4O5 + NADH + O2 → H2O + Heme A C49H55FeN4O6 + NAD+ | mitochondria | - | COX15 [YER141W] and ARH1 [YDR376W] and YAH1 [YPL252C] | -
SHCHD: Sirohydrochlorin dehydrogenase | Dihydrosirohydrochlorin + NADP+ → H+ + NADPH + Sirohydrochlorin | cytosol | - | MET8 [YBR213W] | -